NAD metabolism in Salmonella enterica subsp enterica serovar Montevideo str 366867
Subsystem of AGORA2 Salmonella enterica subsp enterica serovar Montevideo str 366867, a genome-scale metabolic model of Salmonella enterica subsp enterica serovar Montevideo str 366867, version 2.01. It holds 22 reactions and 32 genes.

- L-aspartate + H2O + O2 => Hydrogen peroxide + Ammonium + Oxaloacetate in the cytosol. L-aspartate oxidase (EC 1.4.3.16), encoded by WP_000989187.1 or SEEM867_RS22305.
- L-aspartate + Fumarate => H+ + Iminoaspartate + Succinate in the cytosol. L-aspartate oxidase (EC 1.4.3.16), no gene assigned.
- Dihydroxyacetone phosphate + Iminoaspartate => 2 H2O + phosphate + quinolinate(2-) in the cytosol. quinolinate synthase (EC 4.1.99.-), encoded by 858314.3.2751.peg.
- 2 H+ + 5-Phospho-alpha-D-ribose 1-diphosphate + quinolinate(2-) => CO2 + Nicotinate D-ribonucleotide + Diphosphate in the cytosol. Nicotinate-Nucleotide Diphosphorylase (Carboxylating) (EC 2.4.2.19), encoded by 858314.3.3460.peg.
- ATP + H+ + Nicotinate D-ribonucleotide => Deamino-NAD+ + Diphosphate in the cytosol. Nicotinate-Nucleotide Adenylyltransferase (EC 2.7.7.1, 2.7.7.18), encoded by 858314.3.4168.peg.
- ATP + Deamino-NAD+ + Ammonium => AMP + H+ + NAD+ + Diphosphate in the cytosol. NAD synthase (nh3) (EC 6.3.1.5, 6.3.5.1), encoded by 858314.3.2267.peg.
- ATP + Deamino-NAD+ + L-glutamine + H2O => AMP + L-glutamate + H+ + NAD+ + Diphosphate in the cytosol. NAD Synthase (Glutamine-Hydrolysing) (EC 6.3.5.1), encoded by WP_000970055.1.
- Deamino-NAD+ + H2O <=> AMP + 2 H+ + Nicotinate D-ribonucleotide in the cytosol. Deamino-NAD+ Nucleotidohydrolase (EC 3.6.1.9), encoded by WP_000750758.1.
- 5,6-Dimethylbenzimidazole + Nicotinate D-ribonucleotide => N1-(5-Phospho-alpha-D-ribosyl)-5,6-dimethylbenzimidazole + H+ + Nicotinate in the cytosol. Nicotinate-nucleotide dimethylbenzimidazole phosphoribosyltransferase (EC 2.4.2.21), encoded by SEEM867_RS00940 or WP_001193967.1.
- H+ + Nicotinate + 5-Phospho-alpha-D-ribose 1-diphosphate => Nicotinate D-ribonucleotide + Diphosphate in the cytosol. NAPRTase (EC 2.4.2.11), encoded by WP_000191405.1 or SEEM867_RS12410.
- H2O + Nicotinate D-ribonucleotide => Nicotinate D-ribonucleoside + phosphate in the cytosol. Nicotinate D-Ribonucleotide Phosphohydrolase (EC 3.1.3.-, 3.1.3.5), encoded by SEEM867_RS17400 or SEEM867_RS02175 or SEEM867_RS16230.
- H+ + Nicotinate + alpha-D-Ribose 1-phosphate <=> Nicotinate D-ribonucleoside + phosphate in the cytosol. nucleotide phosphatase (EC 2.4.2.1), encoded by SEEM867_RS15935 or (WP_001119756.1 or WP_000224864.1).
- L-aspartate + O2 => Hydrogen peroxide + H+ + Iminoaspartate in the cytosol. L-aspartate oxidase (EC 1.4.3.16), encoded by 858314.3.4573.peg.
- H2O + NAD+ => AMP + 2 H+ + NMN in the cytosol. NAD diphosphatase (EC 3.6.1.22, 3.6.1.9), encoded by WP_000750758.1.
- ATP + H+ + NMN => NAD+ + Diphosphate in the cytosol. nicotinamide-nucleotide adenylyltransferase (EC 2.7.7.1, 2.7.7.18), encoded by SEEM867_RS15965 or SEEM867_RS20260.
- ADP + H+ + NMN => ATP + N-Ribosylnicotinamide in the cytosol. NMN phosphatase (EC 3.1.3.2), encoded by SEEM867_RS15965 or SEEM867_RS16290.
- phosphate + N-Ribosylnicotinamide <=> H+ + Nicotinamide + alpha-D-Ribose 1-phosphate in the cytosol. Purine-Nucleoside Phosphorylase (EC 2.4.2.-, 2.4.2.1), encoded by SEEM867_RS15935 or SEEM867_RS00100 or (WP_001119756.1 or WP_000224864.1).
- H2O + Nicotinamide => Nicotinate + Ammonium in the cytosol. nicotinamidase (EC 3.5.1.19), encoded by SEEM867_RS11060.
- ATP + NAD+ => ADP + H+ + NADP+ in the cytosol. NAD Kinase (EC 2.7.1.23), encoded by SEEM867_RS05900 or SEEM867_RS22775.
- dTTP + NAD+ => dTDP + H+ + NADP+ in the cytosol. NAD kinase (dTTP) (EC 2.7.1.23), encoded by SEEM867_RS22775 or SEEM867_RS05900.
- H2O + NADP+ => NAD+ + phosphate in the cytosol. NADP phosphatase (EC 3.1.3.-, 3.1.3.1, 3.1.3.2), encoded by WP_000830105.1.
- NAD+ + NADPH <=> NADH + NADP+ in the cytosol. NAD(P) transhydrogenase (B-specific) (EC 1.6.1.1), encoded by (SEEM867_RS17335 or WP_001120789.1) or SEEM867_RS10140 or (WP_000014056.1 or SEEM867_RS10135).

Genes: WP_000989187.1, SEEM867_RS22305, 858314.3.4573.peg, WP_000750758.1, SEEM867_RS05900, SEEM867_RS22775, WP_000830105.1, 858314.3.2267.peg, WP_000970055.1, WP_000191405.1, SEEM867_RS12410, SEEM867_RS15965, SEEM867_RS20260, SEEM867_RS16290, SEEM867_RS11060, 858314.3.4168.peg, SEEM867_RS00940, WP_001193967.1, 858314.3.3460.peg, SEEM867_RS15935, WP_001119756.1, WP_000224864.1, SEEM867_RS17400, SEEM867_RS02175, SEEM867_RS16230, SEEM867_RS00100, 858314.3.2751.peg, SEEM867_RS17335, WP_001120789.1, SEEM867_RS10140, WP_000014056.1, SEEM867_RS10135